# Terpenoid backbone biosynthesis - Mycobacterium tuberculosis EAI5/NITR206
KEGG pathway mtue00900
Organism: Mycobacterium tuberculosis EAI5/NITR206 (Prokaryotes > Bacteria > Actinomycetota > Mycobacterium)
Genes are placed on KEGG's reference pathway by orthology. The organism may not use every step.
Class: Metabolism > Metabolism of terpenoids and polyketides

Terpenoids, also known as isoprenoids, are a large class of natural products consisting of isoprene (C5) units. There are two biosynthetic pathways, the mevalonate pathway and the non-mevalonate pathway or the MEP/DOXP pathway, for the terpenoid building blocks: isopentenyl diphosphate (IPP) and dimethylallyl diphosphate (DMAPP). The action of prenyltransferases then generates higher-order building blocks: geranyl diphosphate (GPP), farsenyl diphosphate (FPP), and geranylgeranyl diphosphate (GGPP), which are the precursors of monoterpenoids (C10), sesquiterpenoids (C15), and diterpenoids (C20), respectively. Condensation of these building blocks gives rise to the precursors of sterols (C30) and carotenoids (C40). The MEP/DOXP pathway is absent in higher animals and fungi, but in green plants the MEP/DOXP and mevalonate pathways co-exist in separate cellular compartments. The MEP/DOXP pathway, operating in the plastids, is responsible for the formation of essential oil monoterpenes and linalyl acetate, some sesquiterpenes, diterpenes, and carotenoids and phytol. The mevalonate pathway, operating in the cytosol, gives rise to triterpenes, sterols, and most sesquiterpenes.

C5 isoprenoid biosynthesis, non-mevalonate pathway (module M00096, complete in this genome)
1) D-Glyceraldehyde 3-phosphate + Pyruvate <=> 1-Deoxy-D-xylulose 5-phosphate. Pyruvate + D-Glyceraldehyde 3-phosphate <=> 1-Deoxy-D-xylulose 5-phosphate + CO2 (R05636, EC 2.2.1.7). Catalysed by 1-deoxy-D-xylulose-5-phosphate synthase: J114_14320, J114_18120.
2) 1-Deoxy-D-xylulose 5-phosphate => 2-C-Methyl-D-erythritol 4-phosphate. 2-C-Methyl-D-erythritol 4-phosphate + NADP+ <=> 1-Deoxy-D-xylulose 5-phosphate + NADPH + H+ (R05688, EC 1.1.1.267). Catalysed by 1-deoxy-D-xylulose-5-phosphate reductoisomerase: J114_15310.
3) 2-C-Methyl-D-erythritol 4-phosphate => 4-(Cytidine 5'-diphospho)-2-C-methyl-D-erythritol. 2-C-Methyl-D-erythritol 4-phosphate + CTP <=> 4-(Cytidine 5'-diphospho)-2-C-methyl-D-erythritol + Diphosphate (R05633, EC 2.7.7.60). Catalysed by 2-C-methyl-D-erythritol 4-phosphate cytidylyltransferase: ispD (J114_19155).
4) 4-(Cytidine 5'-diphospho)-2-C-methyl-D-erythritol => 2-Phospho-4-(cytidine 5'-diphospho)-2-C-methyl-D-erythritol. 4-(Cytidine 5'-diphospho)-2-C-methyl-D-erythritol + ATP <=> 2-Phospho-4-(cytidine 5'-diphospho)-2-C-methyl-D-erythritol + ADP (R05634, EC 2.7.1.148). Catalysed by 4-diphosphocytidyl-2-C-methyl-D-erythritol kinase: J114_05445.
5) 2-Phospho-4-(cytidine 5'-diphospho)-2-C-methyl-D-erythritol => 2-C-Methyl-D-erythritol 2,4-cyclodiphosphate. 2-Phospho-4-(cytidine 5'-diphospho)-2-C-methyl-D-erythritol <=> 2-C-Methyl-D-erythritol 2,4-cyclodiphosphate + CMP (R05637, EC 4.6.1.12). Catalysed by 2-C-methyl-D-erythritol 2,4-cyclodiphosphate synthase: ispF (J114_19150).
6) 2-C-Methyl-D-erythritol 2,4-cyclodiphosphate => 1-Hydroxy-2-methyl-2-butenyl 4-diphosphate. 2-C-Methyl-D-erythritol 2,4-cyclodiphosphate + 2 Reduced ferredoxin <=> 1-Hydroxy-2-methyl-2-butenyl 4-diphosphate + H2O + 2 Oxidized ferredoxin (R08689, EC 1.17.7.1). Catalysed by (E)-4-hydroxy-3-methylbut-2-enyl-diphosphate synthase: ispG (J114_15300). Alternatively: 1-Hydroxy-2-methyl-2-butenyl 4-diphosphate + H2O + Oxidized flavodoxin <=> 2-C-Methyl-D-erythritol 2,4-cyclodiphosphate + Reduced flavodoxin (R10859, EC 1.17.7.3). Catalysed by (E)-4-hydroxy-3-methylbut-2-enyl-diphosphate synthase: ispG.
7) 1-Hydroxy-2-methyl-2-butenyl 4-diphosphate => Isopentenyl diphosphate. 1-Hydroxy-2-methyl-2-butenyl 4-diphosphate + 2 Reduced ferredoxin + 2 H+ <=> Isopentenyl diphosphate + 2 Oxidized ferredoxin + H2O (R05884, EC 1.17.7.4). Catalysed by 4-hydroxy-3-methylbut-2-en-1-yl diphosphate reductase: ispH (J114_06000), J114_18125.
8) Isopentenyl diphosphate <=> Dimethylallyl diphosphate (R01123, EC 5.3.3.2). Catalysed by isopentenyl-diphosphate Delta-isomerase: J114_09325.

C10-C20 isoprenoid biosynthesis, bacteria (module M00364, complete in this genome)
1) Dimethylallyl diphosphate + Isopentenyl diphosphate => Geranyl diphosphate. Dimethylallyl diphosphate + Isopentenyl diphosphate <=> Diphosphate + Geranyl diphosphate (R01658, EC 2.5.1.1). Catalysed by geranylgeranyl diphosphate synthase, type I: J114_11640, J114_18130, J114_18205.
2) Geranyl diphosphate + Isopentenyl diphosphate => trans,trans-Farnesyl diphosphate. Geranyl diphosphate + Isopentenyl diphosphate <=> Diphosphate + trans,trans-Farnesyl diphosphate (R02003, EC 2.5.1.10). Catalysed by geranylgeranyl diphosphate synthase, type I: J114_11640, J114_18130, J114_18205.
3) trans,trans-Farnesyl diphosphate + Isopentenyl diphosphate => Geranylgeranyl diphosphate. trans,trans-Farnesyl diphosphate + Isopentenyl diphosphate <=> Diphosphate + Geranylgeranyl diphosphate (R02061, EC 2.5.1.29). Catalysed by geranylgeranyl diphosphate synthase, type I: J114_11640, J114_18130, J114_18205.

Further reactions
- Acetyl-CoA <=> Acetoacetyl-CoA. 2 Acetyl-CoA <=> CoA + Acetoacetyl-CoA (R00238, EC 2.3.1.9). Catalysed by acetyl-CoA C-acetyltransferase: J114_01330, J114_05800, J114_07120, J114_09950, J114_18835.
- Geranyl diphosphate + Isopentenyl diphosphate => 2-cis,6-trans-Farnesyl diphosphate. Geranyl diphosphate + Isopentenyl diphosphate <=> 2-cis,6-trans-Farnesyl diphosphate + Diphosphate (R08528, EC 2.5.1.68). Catalysed by short-chain Z-isoprenyl diphosphate synthase: J114_05860.
- 2-cis,6-trans-Farnesyl diphosphate => trans,octacis-Decaprenyl diphosphate. 2-cis,6-trans-Farnesyl diphosphate + 7 Isopentenyl diphosphate <=> trans,octacis-Decaprenyl diphosphate + 7 Diphosphate (R09244, EC 2.5.1.86). Catalysed by trans,polycis-decaprenyl diphosphate synthase: J114_12645.
- 1-Hydroxy-2-methyl-2-butenyl 4-diphosphate => Dimethylallyl diphosphate. Dimethylallyl diphosphate + 2 Oxidized ferredoxin + H2O <=> 1-Hydroxy-2-methyl-2-butenyl 4-diphosphate + 2 Reduced ferredoxin + 2 H+ (R08210, EC 1.17.7.4). Catalysed by 4-hydroxy-3-methylbut-2-en-1-yl diphosphate reductase: ispH, J114_18125.

Compounds on the reference map, across all species
Pyruvate; Acetyl-CoA; D-Glyceraldehyde 3-phosphate; Isopentenyl diphosphate; Dimethylallyl diphosphate; Acetoacetyl-CoA; Geranyl diphosphate; Geranylgeranyl diphosphate; (S)-3-Hydroxy-3-methylglutaryl-CoA; (R)-Mevalonate; trans,trans-Farnesyl diphosphate; (R)-5-Phosphomevalonate; (2E,6E)-Farnesol; (R)-5-Diphosphomevalonate; all-trans-Hexaprenyl diphosphate; cis-1,4-Polyisoprene; 2-trans,6-trans-Farnesal; all-trans-Nonaprenyl diphosphate; all-trans-Octaprenyl diphosphate; all-trans-Heptaprenyl diphosphate; all-trans-Pentaprenyl diphosphate; Protein C-terminal S-farnesyl-L-cysteine; di-trans,poly-cis-Undecaprenyl diphosphate; Protein C-terminal S-farnesyl-L-cysteine methyl ester; Phytyl diphosphate; ditrans,polycis-Polyprenyl diphosphate; Polyprenol; 2-C-Methyl-D-erythritol 4-phosphate; 4-(Cytidine 5'-diphospho)-2-C-methyl-D-erythritol; 2-Phospho-4-(cytidine 5'-diphospho)-2-C-methyl-D-erythritol; 1-Deoxy-D-xylulose 5-phosphate; 2-C-Methyl-D-erythritol 2,4-cyclodiphosphate; 1-Hydroxy-2-methyl-2-butenyl 4-diphosphate; Isoprene; 2-cis,6-trans-Farnesyl diphosphate; all-trans-Decaprenyl diphosphate; trans,octacis-Decaprenyl diphosphate; Farnesylcysteine; 2-cis,6-cis-Farnesyl diphosphate; tritrans,heptacis-Undecaprenyl diphosphate; trans,polycis-Polyprenyl diphosphate; S-Farnesyl protein; trans,trans-Farnesyl phosphate; Isopentenyl phosphate; (R)-Mevalonate 3-phosphate; (R)-Mevalonate 3,5-bisphosphate; trans-Anhydromevalonate 5-phosphate

Modules complete in this genome
- C10-C20 isoprenoid biosynthesis, bacteria (M00364)
- C10-C20 isoprenoid biosynthesis, archaea (M00365)
- C5 isoprenoid biosynthesis, non-mevalonate pathway (M00096)

Related pathways
- Glycolysis / Gluconeogenesis; Steroid biosynthesis; Ubiquinone and other terpenoid-quinone biosynthesis; Cysteine and methionine metabolism; Carotenoid biosynthesis
